Transport in an organism or community that the file does not name
Subsystem of CL_bin_20_pep (JianfengLiu1/Biohydrogen_GEMs_iMeta), a genome-scale metabolic model of an organism or community that the file does not name. It holds 54 reactions and 47 genes.
The model file names no subsystems; reactions are grouped by the subsystem or pathway that their identifiers have in BiGG, VMH, KEGG or MetaCyc, so a group may be only a fragment of its pathway.

1. 2 Phosphoglycolate transport inout via proton symport (2PGLYCt6)
   2-Phosphoglycolate [extracellular space] + H+ [extracellular space] ⇌ 2-Phosphoglycolate [cytosol] + H+ [cytosol]
   MetaNetX MNXR94822

2. AMP transport inout via proton symport (AMPt6)
   AMP [extracellular space] + H+ [extracellular space] → AMP [cytosol] + H+ [cytosol]
   MetaNetX MNXR95831

3. L aspartate reversible transport via proton symport (ASPt2r)
   L-Aspartate [extracellular space] + H+ [extracellular space] → L-Aspartate [cytosol] + H+ [cytosol]
   Genes: CL_bin_20_GM000962
   MetaNetX MNXR96106

4. CMP transport inout via proton symport (CMPt6)
   CMP [extracellular space] + H+ [extracellular space] → CMP [cytosol] + H+ [cytosol]
   MetaNetX MNXR96805

5. Cobalt transport via ABC system (COabc)
   ATP [cytosol] + Co2+ [extracellular space] + H2O [cytosol] → ADP [cytosol] + Co2+ [cytosol] + H+ [cytosol] + Phosphate [cytosol]
   Genes: CL_bin_20_GM001209 or CL_bin_20_GM001678 or CL_bin_20_GM001921 or (CL_bin_20_GM001206 and CL_bin_20_GM001207 and CL_bin_20_GM001208) or (CL_bin_20_GM001209 and CL_bin_20_GM001533 and CL_bin_20_GM001535 and CL_bin_20_GM001678)
   Rhea 32779, 32780; MetaNetX MNXR96862

6. Dipeptide transport via ABC system  ala asp (DIPEPabc1)
   Ala L asp L [extracellular space] + ATP [cytosol] + H2O [cytosol] → ADP [cytosol] + Ala L asp L [cytosol] + H+ [cytosol] + Phosphate [cytosol]
   Genes: CL_bin_20_GM001632 and CL_bin_20_GM001923 and CL_bin_20_GM001924
   Rhea 37263, 37264; MetaNetX MNXR97467

7. Dipeptide transport via ABC system  gly glu (DIPEPabc10)
   ATP [cytosol] + Gly glu L [extracellular space] + H2O [cytosol] → ADP [cytosol] + Gly glu L [cytosol] + H+ [cytosol] + Phosphate [cytosol]
   Genes: CL_bin_20_GM001632 and CL_bin_20_GM001923 and CL_bin_20_GM001924
   MetaNetX MNXR97468

8. Dipeptide transport via ABC system  met ala (DIPEPabc12)
   ATP [cytosol] + H2O [cytosol] + Met L ala L C8H16N2O3S [extracellular space] → ADP [cytosol] + H+ [cytosol] + Met L ala L C8H16N2O3S [cytosol] + Phosphate [cytosol]
   Genes: CL_bin_20_GM001632 and CL_bin_20_GM001923 and CL_bin_20_GM001924
   MetaNetX MNXR97470

9. Dipeptide transport via ABC system  gly asp (DIPEPabc13)
   ATP [cytosol] + Gly asp L [extracellular space] + H2O [cytosol] → ADP [cytosol] + Gly asp L [cytosol] + H+ [cytosol] + Phosphate [cytosol]
   Genes: CL_bin_20_GM001632 and CL_bin_20_GM001923 and CL_bin_20_GM001924
   MetaNetX MNXR142734

10. Dipeptide transport via ABC system  gly pro L (DIPEPabc14)
   ATP [cytosol] + Gly pro L C7H12N2O3 [extracellular space] + H2O [cytosol] → ADP [cytosol] + Gly pro L C7H12N2O3 [cytosol] + H+ [cytosol] + Phosphate [cytosol]
   Genes: CL_bin_20_GM001632 and CL_bin_20_GM001923 and CL_bin_20_GM001924
   MetaNetX MNXR97472

11. Dipeptide transport via ABC system  cgly (DIPEPabc15)
   ATP [cytosol] + Cys Gly [extracellular space] + H2O [cytosol] → ADP [cytosol] + Cys Gly [cytosol] + H+ [cytosol] + Phosphate [cytosol]
   Genes: CL_bin_20_GM001632 and CL_bin_20_GM001923 and CL_bin_20_GM001924
   MetaNetX MNXR96656

12. Dipeptide transport via ABC system  ala glu (DIPEPabc3)
   Ala L glu L [extracellular space] + ATP [cytosol] + H2O [cytosol] → ADP [cytosol] + Ala L glu L [cytosol] + H+ [cytosol] + Phosphate [cytosol]
   Genes: CL_bin_20_GM001632 and CL_bin_20_GM001923 and CL_bin_20_GM001924
   MetaNetX MNXR97474

13. Dipeptide transport via ABC system  gly asn (DIPEPabc8)
   ATP [cytosol] + Gly asn L [extracellular space] + H2O [cytosol] → ADP [cytosol] + Gly asn L [cytosol] + H+ [cytosol] + Phosphate [cytosol]
   Genes: CL_bin_20_GM001632 and CL_bin_20_GM001923 and CL_bin_20_GM001924
   MetaNetX MNXR97479

14. Fructose 6 phosphate transport via phosphate antiport (F6Pt6_2)
   D-Fructose 6-phosphate [extracellular space] + 2 Phosphate [cytosol] → D-Fructose 6-phosphate [cytosol] + 2 Phosphate [extracellular space]
   MetaNetX MNXR99079

15. Iron (II) transport via ABC system (FE2abc)
   ATP [cytosol] + Fe2+ [extracellular space] + H2O [cytosol] → ADP [cytosol] + Fe2+ [cytosol] + H+ [cytosol] + Phosphate [cytosol]
   Genes: CL_bin_20_GM001529
   MetaNetX MNXR99504

16. Iron (III) transport via ABC system (FE3abc), EC 3.6.3.30
   ATP [cytosol] + Iron (Fe3+) [extracellular space] + H2O [cytosol] → ADP [cytosol] + Iron (Fe3+) [cytosol] + H+ [cytosol] + Phosphate [cytosol]
   Genes: CL_bin_20_GM000499 or CL_bin_20_GM001734 or CL_bin_20_GM001737 or CL_bin_20_GM001738 or (CL_bin_20_GM001734 and CL_bin_20_GM001737) or (CL_bin_20_GM001734 and CL_bin_20_GM001738) or (CL_bin_20_GM001737 and CL_bin_20_GM001738) or (CL_bin_20_GM001734 and CL_bin_20_GM001737 and CL_bin_20_GM001738)
   Rhea 12332, 12333; MetaNetX MNXR99525

17. Iron  III  dicitrate transport via ABC system (FEDCabc)
   ATP [cytosol] + 2 Citrate [extracellular space] + Iron (Fe3+) [extracellular space] + H2O [cytosol] → ADP [cytosol] + 2 Citrate [cytosol] + Iron (Fe3+) [cytosol] + H+ [cytosol] + Phosphate [cytosol]
   Genes: CL_bin_20_GM001328 or (CL_bin_20_GM001328 and CL_bin_20_GM001329) or (CL_bin_20_GM001328 and CL_bin_20_GM001330) or (CL_bin_20_GM001328 and CL_bin_20_GM001329 and CL_bin_20_GM001330)
   MetaNetX MNXR99538

18. L glutamate transport via proton symport  reversible (GLUt2r)
   L-Glutamate [extracellular space] + H+ [extracellular space] → L-Glutamate [cytosol] + H+ [cytosol]
   Genes: CL_bin_20_GM000962
   MetaNetX MNXR100300

19. Na+/glutamate symport (GLUt4)
   L-Glutamate [extracellular space] + Sodium [extracellular space] → L-Glutamate [cytosol] + Sodium [cytosol]
   Genes: CL_bin_20_GM000962
   Rhea 29031, 29032; MetaNetX MNXR100285

20. Gly-Try ABC transporters (GLYTYRabc)
   ATP [cytosol] + Gly-Tyr [extracellular space] + H2O [cytosol] → ADP [cytosol] + Gly-Tyr [cytosol] + Phosphate [cytosol]

21. Glutathione transport (GTHRDt2_1)
   ATP [cytosol] + Reduced glutathione [extracellular space] + H2O [cytosol] → ADP [cytosol] + Reduced glutathione [cytosol] + H+ [cytosol] + Phosphate [cytosol]
   Genes: CL_bin_20_GM001925 or (CL_bin_20_GM001923 and CL_bin_20_GM001925)

22. H2s transport (diffusion) (H2St1)
   Hydrogen sulfide [cytosol] ⇌ Hydrogen sulfide [extracellular space]
   Genes: none (spontaneous)
   MetaNetX MNXR100494

23. Hydroxymethl pyrimidine phosphate ABC transport (HMPPtr)
   4-Amino-5-hydroxymethyl-2-methylpyrimidine [extracellular space] + ATP [cytosol] + H2O [cytosol] → 4-Amino-5-hydroxymethyl-2-methylpyrimidine [cytosol] + ADP [cytosol] + H+ [cytosol] + Phosphate [cytosol]
   Genes: CL_bin_20_GM000616

24. L isoleucine reversible transport via proton symport (ILEt2r)
   H+ [extracellular space] + L-Isoleucine [extracellular space] → H+ [cytosol] + L-Isoleucine [cytosol]
   Genes: CL_bin_20_GM001731
   MetaNetX MNXR100822

25. L leucine reversible transport via proton symport (LEUt2r)
   H+ [extracellular space] + L-Leucine [extracellular space] → H+ [cytosol] + L-Leucine [cytosol]
   Genes: CL_bin_20_GM001731
   MetaNetX MNXR101055

26. MAN1P transport inout via proton symport (MAN1Pt6)
   H+ [extracellular space] + D-Mannose 1-phosphate [extracellular space] ⇌ H+ [cytosol] + D-Mannose 1-phosphate [cytosol]
   MetaNetX MNXR101377

27. Manganese transport via ABC system (MNabc), EC 3.6.3.35
   ATP [cytosol] + H2O [cytosol] + Manganese [extracellular space] → ADP [cytosol] + H+ [cytosol] + Manganese [cytosol] + Phosphate [cytosol]
   Genes: CL_bin_20_GM000103
   Rhea 17365, 17366; MetaNetX MNXR101680

28. Molybdate transport via ABC system (MOBDabc), EC 3.6.3.29
   ATP [cytosol] + H2O [cytosol] + Molybdate [extracellular space] → ADP [cytosol] + H+ [cytosol] + Molybdate [cytosol] + Phosphate [cytosol]
   Genes: CL_bin_20_GM000365 or (CL_bin_20_GM000139 and CL_bin_20_GM000365) or (CL_bin_20_GM000139 and CL_bin_20_GM000722) or (CL_bin_20_GM000365 and CL_bin_20_GM000721) or (CL_bin_20_GM000721 and CL_bin_20_GM000722) or (CL_bin_20_GM000021 and CL_bin_20_GM000139 and CL_bin_20_GM000365) or (CL_bin_20_GM000021 and CL_bin_20_GM000139 and CL_bin_20_GM000722) or (CL_bin_20_GM000021 and CL_bin_20_GM000365 and CL_bin_20_GM000721) or (CL_bin_20_GM000021 and CL_bin_20_GM000721 and CL_bin_20_GM000722)
   Rhea 22020, 22021; MetaNetX MNXR101689

29. Phosphate transport via ABC system (PIabc), EC 3.6.3.27
   ATP [cytosol] + H2O [cytosol] + Phosphate [extracellular space] → ADP [cytosol] + H+ [cytosol] + 2 Phosphate [cytosol]
   Genes: CL_bin_20_GM000989 and CL_bin_20_GM000990 and CL_bin_20_GM001288
   Rhea 24440, 24441; MetaNetX MNXR102870

30. Tripeptide Opp3 transport (PROHISGLUtr)
   ATP [cytosol] + H2O [cytosol] + Proline-histidine-glutamine tripeptide [extracellular space] → ADP [cytosol] + H+ [cytosol] + Phosphate [cytosol] + Proline-histidine-glutamine tripeptide [cytosol]
   Genes: CL_bin_20_GM001631 and CL_bin_20_GM001632 and CL_bin_20_GM001634

31. L-proline transport via ABC system (PROabc)
   ATP [cytosol] + H2O [cytosol] + L-Proline [extracellular space] → ADP [cytosol] + H+ [cytosol] + Phosphate [cytosol] + L-Proline [cytosol]
   Genes: CL_bin_20_GM001002 and CL_bin_20_GM001003
   Rhea 29815, 29816; MetaNetX MNXR103210

32. O Phospho L serine transport in via proton symport (PSER_Lt6)
   H+ [extracellular space] + O-Phospho-L-serine [extracellular space] → H+ [cytosol] + O-Phospho-L-serine [cytosol]
   MetaNetX MNXR103245

33. Riboflavin transport in via proton symport (RIBFLVt2)
   H+ [extracellular space] + Riboflavin C17H20N4O6 [extracellular space] → H+ [cytosol] + Riboflavin C17H20N4O6 [cytosol]
   Genes: CL_bin_20_GM001534
   MetaNetX MNXR104030

34. Tripeptide transport (SERGLUGLNtr)
   ATP [cytosol] + H2O [cytosol] + Serine-glutamine-glycine tripeptide [extracellular space] → ADP [cytosol] + H+ [cytosol] + Phosphate [cytosol] + Serine-glutamine-glycine tripeptide [cytosol]
   Genes: CL_bin_20_GM001631 and CL_bin_20_GM001632 and CL_bin_20_GM001634

35. SKMt2
   H+ [extracellular space] + Shikimate [extracellular space] → H+ [cytosol] + Shikimate [cytosol]
   Rhea 28971, 28972; MetaNetX MNXR104393

36. Sulfate transport via ABC system (SULabc), EC 3.6.3.25
   ATP [cytosol] + H2O [cytosol] + Sulfate [extracellular space] → ADP [cytosol] + H+ [cytosol] + Phosphate [cytosol] + Sulfate [cytosol]
   Genes: CL_bin_20_GM000365 or (CL_bin_20_GM000139 and CL_bin_20_GM000365) or (CL_bin_20_GM000139 and CL_bin_20_GM000722) or (CL_bin_20_GM000365 and CL_bin_20_GM000721) or (CL_bin_20_GM000721 and CL_bin_20_GM000722) or (CL_bin_20_GM000021 and CL_bin_20_GM000139 and CL_bin_20_GM000365) or (CL_bin_20_GM000021 and CL_bin_20_GM000139 and CL_bin_20_GM000722) or (CL_bin_20_GM000021 and CL_bin_20_GM000365 and CL_bin_20_GM000721) or (CL_bin_20_GM000021 and CL_bin_20_GM000721 and CL_bin_20_GM000722)
   Rhea 10192, 10193; MetaNetX MNXR104655

37. Taurine transport via ABC system (TAURabc), EC 3.6.3.36
   ATP [cytosol] + H2O [cytosol] + Taurine [extracellular space] → ADP [cytosol] + H+ [cytosol] + Phosphate [cytosol] + Taurine [cytosol]
   Genes: CL_bin_20_GM000921
   Rhea 14613, 14614; MetaNetX MNXR104732

38. Thiamine transport via ABC system (THMabc)
   ATP [cytosol] + H2O [cytosol] + Thiamin [extracellular space] → ADP [cytosol] + H+ [cytosol] + Phosphate [cytosol] + Thiamin [cytosol]
   Genes: CL_bin_20_GM000616
   MetaNetX MNXR138862

39. Thymine transport inout via proton symport (THMt6)
   H+ [extracellular space] + Thymine [extracellular space] → H+ [cytosol] + Thymine [cytosol]
   MetaNetX MNXR104830

40. L threonine reversible transport via proton symport (THRt2r)
   H+ [extracellular space] + L-Threonine [extracellular space] → H+ [cytosol] + L-Threonine [cytosol]
   Rhea 28883, 28884; MetaNetX MNXR104850

41. L valine reversible transport via proton symport (VALt2r)
   H+ [extracellular space] + L-Valine [extracellular space] → H+ [cytosol] + L-Valine [cytosol]
   Genes: CL_bin_20_GM001731
   MetaNetX MNXR105188

42. Zinc transport via ABC system (ZNabc), EC 3.6.3.5
   ATP [cytosol] + H2O [cytosol] + Zinc [extracellular space] → ADP [cytosol] + H+ [cytosol] + Phosphate [cytosol] + Zinc [cytosol]
   Genes: CL_bin_20_GM000103 or CL_bin_20_GM000499 or CL_bin_20_GM001921
   Rhea 29795, 29796; MetaNetX MNXR105281

43. Facilitated diffusion (r0963)
   Folate [extracellular space] → Folate [cytosol]
   Genes: CL_bin_20_GM001534
   MetaNetX MNXR105408

44. Acetoin transport via ABC system (ACTNabc)
   R Acetoin [extracellular space] + ATP [cytosol] + H2O [cytosol] → R Acetoin [cytosol] + ADP [cytosol] + H+ [cytosol] + Phosphate [cytosol]
   Genes: CL_bin_20_GM000255
   MetaNetX MNXR95424

45. Acetoin efflux  via ABC system (ACTNabc1)
   R Acetoin [cytosol] + ATP [cytosol] + H2O [cytosol] → R Acetoin [extracellular space] + ADP [cytosol] + H+ [cytosol] + Phosphate [cytosol]
   Genes: CL_bin_20_GM000255
   MetaNetX MNXR95425

46. Copper transport via ABC system (Cuabc), EC 3.6.3.4
   ATP [cytosol] + Copper [extracellular space] + H2O [cytosol] → ADP [cytosol] + Copper [cytosol] + H+ [cytosol] + Phosphate [cytosol]
   Genes: CL_bin_20_GM000905
   Rhea 10376, 10377; MetaNetX MNXR96952

47. Copper export via ATPase (Cut1), EC 3.6.3.4
   ATP [cytosol] + Copper [cytosol] + H2O [cytosol] → ADP [cytosol] + Copper [extracellular space] + H+ [cytosol] + Phosphate [cytosol]
   Genes: CL_bin_20_GM000957
   Rhea 10376, 10377; MetaNetX MNXR96950

48. Magnesium transport via ABC system (MG2abc), EC 3.6.3.2
   ATP [cytosol] + H2O [cytosol] + Magnesium [extracellular space] → ADP [cytosol] + H+ [cytosol] + Magnesium [cytosol] + Phosphate [cytosol]
   Genes: CL_bin_20_GM001203
   Rhea 10260, 10261; MetaNetX MNXR101505

49. Magnesium transport in/out via permease (no H+) (MGt5)
   Magnesium [cytosol] ⇌ Magnesium [extracellular space]
   Genes: CL_bin_20_GM000203 or CL_bin_20_GM000204 or CL_bin_20_GM000557 or CL_bin_20_GM000611 or CL_bin_20_GM001514
   Rhea 29827, 29828; MetaNetX MNXR101507

50. Nickel transport via ABC system (NIabc), EC 3.6.3.24
   ATP [cytosol] + H2O [cytosol] + Nickel [extracellular space] → ADP [cytosol] + H+ [cytosol] + Nickel [cytosol] + Phosphate [cytosol]
   Genes: CL_bin_20_GM001921
   Rhea 15557, 15558; MetaNetX MNXR101959

51. Nickel transport in/out via permease(noH+) (NIt5)
   Nickel [cytosol] ⇌ Nickel [extracellular space]
   Genes: CL_bin_20_GM000557
   Rhea 29831, 29832; MetaNetX MNXR101958

Boundary reactions, extracellular space, both ways: Methanethiol; Chloride.

Boundary reactions, cytosol, both ways: Hydrogen.